L_lactis_NZ9000 (DriesClose/Validation-PaRMMoSaHN): pyrimidine ribonucleosides salvage I
Organism: an organism or community that the file does not name
22 reactions and 2 genes.

- ATP + Cytidine → H+ + ADP + CMP in the cytosol. ATP:cytidine 5'-phosphotransferase (EC 2.7.1.48), encoded by KDHFCO_04025.
- UTP + Cytidine → H+ + UDP + CMP in the cytosol. UTP:cytidine 5'-phosphotransferase (EC 2.7.1.48), encoded by KDHFCO_04025.
- GTP + Cytidine → H+ + GDP + CMP in the cytosol. GTP:cytidine 5'-phosphotransferase (EC 2.7.1.48), encoded by KDHFCO_04025.
- Cytidine + ITP → H+ + CMP + IDP in the cytosol. ITP:cytidine 5'-phosphotransferase (EC 2.7.1.48), encoded by KDHFCO_04025.
- Cytidine + dATP → H+ + CMP + dADP in the cytosol. dATP:cytidine 5'-phosphotransferase (EC 2.7.1.48), encoded by KDHFCO_04025.
- H2O + H+ + Cytidine → NH3 + Uridine in the cytosol. Cytidine aminohydrolase (EC 3.5.4.5, 3.5.4.14), encoded by KDHFCO_05575.
- ATP + Uridine → H+ + ADP + UMP in the cytosol. ATP:uridine 5'-phosphotransferase (EC 2.7.1.48), encoded by KDHFCO_04025.
- UTP + Uridine → H+ + UDP + UMP in the cytosol. UTP:uridine 5'-phosphotransferase (EC 2.7.1.48), encoded by KDHFCO_04025.
- GTP + Uridine → H+ + UMP + GDP in the cytosol. GTP:uridine 5'-phosphotransferase (EC 2.7.1.48), encoded by KDHFCO_04025.
- ITP + Uridine → H+ + UMP + IDP in the cytosol. ITP:uridine 5'-phosphotransferase (EC 2.7.1.48), encoded by KDHFCO_04025.
- Uridine + dATP → H+ + UMP + dADP in the cytosol. dATP:uridine 5'-phosphotransferase (EC 2.7.1.48), encoded by KDHFCO_04025.
- Uridine + dGTP → H+ + UMP + dGDP in the cytosol. dGTP:uridine 5'-phosphotransferase (EC 2.7.1.48), encoded by KDHFCO_04025.
- Uridine + TTP → H+ + UMP + dTDP in the cytosol. dTTP:uridine 5'-phosphotransferase (EC 2.7.1.48), encoded by KDHFCO_04025.
- Uridine + dCTP → H+ + UMP + dCDP in the cytosol. dCTP:uridine 5'-phosphotransferase (EC 2.7.1.48), encoded by KDHFCO_04025.
- Uridine + dUTP → H+ + UMP + dUDP in the cytosol. dUTP:uridine 5'-phosphotransferase (EC 2.7.1.48), encoded by KDHFCO_04025.
- Cytidine + dGTP → H+ + CMP + dGDP in the cytosol. dGTP:cytidine 5'-phosphotransferase (EC 2.7.1.48), encoded by KDHFCO_04025.
- Cytidine + TTP → H+ + CMP + dTDP in the cytosol. dTTP:cytidine 5'-phosphotransferase (EC 2.7.1.48), encoded by KDHFCO_04025.
- Cytidine + dCTP → H+ + CMP + dCDP in the cytosol. dCTP:cytidine 5'-phosphotransferase (EC 2.7.1.48), encoded by KDHFCO_04025.
- Cytidine + dUTP → H+ + CMP + dUDP in the cytosol. dUTP:cytidine 5'-phosphotransferase (EC 2.7.1.48), encoded by KDHFCO_04025.
- H2O + H+ + Deoxycytidine → NH3 + Deoxyuridine in the cytosol. Deoxycytidine aminohydrolase (EC 3.5.4.5, 3.5.4.14), encoded by KDHFCO_05575.
- H2O + H+ + 5'-Deoxy-5-fluorocytidine → NH3 + Doxifluridine in the cytosol. 5'-deoxy-5-fluorocytidine aminohydrolase (EC 3.5.4.5, 3.5.4.14), encoded by KDHFCO_05575.
- ATP + 5-Fluorouridine → ADP + 5-Fluorouridine monophosphate in the cytosol. ATP:5-fluorouridine 5'-phosphotransferase (EC 2.7.1.48), encoded by KDHFCO_04025.

Genes: KDHFCO_04025, KDHFCO_05575